# Microbial metabolism in diverse environments - Staphylococcus aureus CA-347 (MRSA)
KEGG pathway sauc01120
Organism: Staphylococcus aureus CA-347 (MRSA) (Prokaryotes > Bacteria > Bacilli > Staphylococcus)
The steps and any description are KEGG's general ones. This genome's genes are matched to them by orthology.
Class: Pathway map

[Pentose phosphate pathway (Pentose phosphate cycle) (module M00004, complete in this genome)]
Step 1: beta-D-Glucose 6-phosphate <=> D-Glucono-1,5-lactone 6-phosphate. beta-D-Glucose 6-phosphate + NADP+ <=> D-Glucono-1,5-lactone 6-phosphate + NADPH + H+ (R02736, EC 1.1.1.363, 1.1.1.49). Catalysed by glucose-6-phosphate 1-dehydrogenase: zwf (CA347_1503). Alternatively: beta-D-Glucose 6-phosphate + NAD+ <=> D-Glucono-1,5-lactone 6-phosphate + NADH + H+ (R10907, EC 1.1.1.363). Catalysed by glucose-6-phosphate 1-dehydrogenase: zwf.
Step 2: D-Glucono-1,5-lactone 6-phosphate <=> 6-Phospho-D-gluconate. D-Glucono-1,5-lactone 6-phosphate + H2O <=> 6-Phospho-D-gluconate (R02035, EC 3.1.1.31). Catalysed by 6-phosphogluconolactonase: CA347_2011.
Step 3: 6-Phospho-D-gluconate <=> D-Ribulose 5-phosphate. 6-Phospho-D-gluconate + NADP+ <=> D-Ribulose 5-phosphate + CO2 + NADPH + H+ (R01528, EC 1.1.1.44). Catalysed by 6-phosphogluconate dehydrogenase: gnd (CA347_1508). Alternatively: 6-Phospho-D-gluconate + NAD+ <=> D-Ribulose 5-phosphate + CO2 + NADH + H+ (R10221, EC 1.1.1.343). Catalysed by 6-phosphogluconate dehydrogenase: gnd.
Step 4: D-Ribulose 5-phosphate <=> D-Xylulose 5-phosphate (R01529, EC 5.1.3.1). Catalysed by ribulose-phosphate 3-epimerase: rpe (CA347_1138).
Step 5: From the product of step 3: D-Ribulose 5-phosphate <=> D-Ribose 5-phosphate. D-Ribose 5-phosphate <=> D-Ribulose 5-phosphate (R01056, EC 5.3.1.6). Catalysed by ribose 5-phosphate isomerase A: rpiA (CA347_2415).
Step 6: D-Ribose 5-phosphate + D-Xylulose 5-phosphate <=> Sedoheptulose 7-phosphate + D-Glyceraldehyde 3-phosphate. Sedoheptulose 7-phosphate + D-Glyceraldehyde 3-phosphate <=> D-Ribose 5-phosphate + D-Xylulose 5-phosphate (R01641, EC 2.2.1.1). Catalysed by transketolase: tkt (CA347_1281), CA347_93, CA347_94.
Step 7: Sedoheptulose 7-phosphate + D-Glyceraldehyde 3-phosphate <=> D-Erythrose 4-phosphate + D-Fructose 6-phosphate (R08575, EC 2.2.1.2). Catalysed by transaldolase: CA347_1772.
Step 8: D-Erythrose 4-phosphate + D-Xylulose 5-phosphate <=> D-Fructose 6-phosphate + D-Glyceraldehyde 3-phosphate. D-Fructose 6-phosphate + D-Glyceraldehyde 3-phosphate <=> D-Erythrose 4-phosphate + D-Xylulose 5-phosphate (R01067, EC 2.2.1.1). Catalysed by transketolase: tkt, CA347_93, CA347_94.
Step 9: D-Fructose 6-phosphate <=> alpha-D-Glucose 6-phosphate. alpha-D-Glucose 6-phosphate <=> D-Fructose 6-phosphate (R13199, EC 5.3.1.9). Catalysed by glucose-6-phosphate isomerase: pgi (CA347_883).
Step 10: alpha-D-Glucose 6-phosphate <=> beta-D-Glucose 6-phosphate (R02739, EC 5.3.1.9). Catalysed by glucose-6-phosphate isomerase: pgi.

[Formaldehyde assimilation, ribulose monophosphate pathway (module M00345, complete in this genome)]
Step 1: D-Ribulose 5-phosphate + Formaldehyde <=> D-arabino-Hex-3-ulose 6-phosphate (R05338, EC 4.1.2.43). Catalysed by 3-hexulose-6-phosphate synthase: hxlA (CA347_586).
Step 2: D-arabino-Hex-3-ulose 6-phosphate <=> D-Fructose 6-phosphate (R05339, EC 5.3.1.27). Catalysed by 6-phospho-3-hexuloisomerase: hxlB (CA347_587).
Step 3: D-Fructose 6-phosphate <=> D-Fructose 1,6-bisphosphate. ATP + D-Fructose 6-phosphate <=> ADP + D-Fructose 1,6-bisphosphate (R00756, EC 2.7.1.11). Catalysed by 6-phosphofructokinase 1: pfkA (CA347_1690).
Step 4: D-Fructose 1,6-bisphosphate <=> D-Glyceraldehyde 3-phosphate. D-Fructose 1,6-bisphosphate <=> Glycerone phosphate + D-Glyceraldehyde 3-phosphate (R01068, EC 4.1.2.13). Catalysed by fructose-bisphosphate aldolase, class I: fda (CA347_2682); fructose-bisphosphate aldolase, class II: fba (CA347_2205).

[Phosphate acetyltransferase-acetate kinase pathway, acetyl-CoA => acetate (module M00579, complete in this genome)]
Step 1: Acetyl-CoA <=> Acetyl phosphate. Acetyl-CoA + Orthophosphate <=> CoA + Acetyl phosphate (R00230, EC 2.3.1.8). Catalysed by phosphate acetyltransferase: pta (CA347_603).
Step 2: Acetyl phosphate <=> Acetate. ATP + Acetate <=> ADP + Acetyl phosphate (R00315, EC 2.7.2.1). Catalysed by acetate kinase: ackA (CA347_1702).

[Reductive pentose phosphate cycle (Calvin cycle) (module M00165, partly present)]
Step 1: CO2 + D-Ribulose 1,5-bisphosphate <=> 3-Phospho-D-glycerate. Reaction R00024. No gene is listed for this step.
Step 2: 3-Phospho-D-glycerate <=> 3-Phospho-D-glyceroyl phosphate. ATP + 3-Phospho-D-glycerate <=> ADP + 3-Phospho-D-glyceroyl phosphate (R01512, EC 2.7.2.3). Catalysed by phosphoglycerate kinase: pgk (CA347_793).
Step 3: 3-Phospho-D-glyceroyl phosphate <=> D-Glyceraldehyde 3-phosphate. D-Glyceraldehyde 3-phosphate + Orthophosphate + NAD+ <=> 3-Phospho-D-glyceroyl phosphate + NADH + H+ (R01061, EC 1.2.1.12, 1.2.1.59). Catalysed by glyceraldehyde 3-phosphate dehydrogenase (phosphorylating): gap (CA347_792); glyceraldehyde-3-phosphate dehydrogenase (NAD(P)+) (phosphorylating): gap (CA347_1679). Alternatively: D-Glyceraldehyde 3-phosphate + Orthophosphate + NADP+ <=> 3-Phospho-D-glyceroyl phosphate + NADPH + H+ (R01063, EC 1.2.1.59). Catalysed by glyceraldehyde-3-phosphate dehydrogenase (NAD(P)+) (phosphorylating): gap.
Step 4: D-Glyceraldehyde 3-phosphate <=> Glycerone phosphate (R01015, EC 5.3.1.1). Catalysed by triosephosphate isomerase (TIM): tpiA (CA347_794).
Step 5: D-Glyceraldehyde 3-phosphate + Glycerone phosphate <=> D-Fructose 1,6-bisphosphate. Reaction R01068 (fda, fba), as in step 4 of module M00345.
Step 6: D-Fructose 1,6-bisphosphate <=> D-Fructose 6-phosphate. D-Fructose 1,6-bisphosphate + H2O <=> D-Fructose 6-phosphate + Orthophosphate (R00762, EC 3.1.3.11). Catalysed by fructose-1,6-bisphosphatase III: fbp (CA347_2590).
Step 7: D-Fructose 6-phosphate + D-Glyceraldehyde 3-phosphate <=> D-Erythrose 4-phosphate + D-Xylulose 5-phosphate. Reaction R01067 (tkt, CA347_93, CA347_94), as in step 8 of module M00004.
Step 8: D-Erythrose 4-phosphate + Glycerone phosphate <=> Sedoheptulose 1,7-bisphosphate. Sedoheptulose 1,7-bisphosphate <=> Glycerone phosphate + D-Erythrose 4-phosphate (R01829, EC 4.1.2.13). Catalysed by fructose-bisphosphate aldolase, class I: fda; fructose-bisphosphate aldolase, class II: fba.
Step 9: From the product of step 7: D-Erythrose 4-phosphate + D-Fructose 6-phosphate <=> Sedoheptulose 7-phosphate + D-Glyceraldehyde 3-phosphate. Reaction R08575 (CA347_1772), as in step 7 of module M00004.
Step 10: From the product of step 8: Sedoheptulose 1,7-bisphosphate <=> Sedoheptulose 7-phosphate. Reaction R01845. No gene is listed for this step.
Step 11: Sedoheptulose 7-phosphate + D-Glyceraldehyde 3-phosphate <=> D-Ribose 5-phosphate + D-Xylulose 5-phosphate. Reaction R01641 (tkt, CA347_93, CA347_94), as in step 6 of module M00004.
Step 12: D-Ribose 5-phosphate <=> D-Ribulose 5-phosphate. Reaction R01056 (rpiA), as in step 5 of module M00004.
Step 13: From the product of step 11: D-Xylulose 5-phosphate <=> D-Ribulose 5-phosphate. Reaction R01529 (rpe), as in step 4 of module M00004.
Step 14: D-Ribulose 5-phosphate <=> D-Ribulose 1,5-bisphosphate. Reaction R01523. No gene is listed for this step.

[Reductive citrate cycle (Arnon-Buchanan cycle) (module M00173, partly present)]
Step 1: Acetyl-CoA <=> Pyruvate. 2 Reduced ferredoxin + Acetyl-CoA + CO2 + 2 H+ <=> 2 Oxidized ferredoxin + Pyruvate + CoA (R01196, EC 1.2.7.11). Catalysed by 2-oxoglutarate/2-oxoacid ferredoxin oxidoreductase subunit alpha: CA347_1207; 2-oxoglutarate/2-oxoacid ferredoxin oxidoreductase subunit beta: CA347_1208.
Step 2: Pyruvate <=> Phosphoenolpyruvate. Reaction R00199 or R00206. No gene is listed for this step.
Step 3: Phosphoenolpyruvate <=> Oxaloacetate. Reaction R00345. No gene is listed for this step.
Alternative to steps 2-3: Pyruvate <=> Oxaloacetate. ATP + Pyruvate + HCO3- <=> ADP + Orthophosphate + Oxaloacetate (R00344, EC 6.4.1.1). Catalysed by pyruvate carboxylase: pyc (CA347_1029).
Step 4: Oxaloacetate <=> (S)-Malate. Reaction R00342. No gene is listed for this step.
Step 5: (S)-Malate <=> Fumarate. (S)-Malate <=> Fumarate + H2O (R01082, EC 4.2.1.2). Catalysed by fumarate hydratase, class II: fumC (CA347_1839).
Step 6: Fumarate <=> Succinate. Quinone + Succinate <=> Hydroquinone + Fumarate (R02164, EC 1.3.5.1). Catalysed by succinate dehydrogenase flavoprotein subunit: sdhA (CA347_1064); succinate dehydrogenase iron-sulfur subunit: CA347_1065; succinate dehydrogenase cytochrome b subunit: sdhC (CA347_1063).
Step 7: Succinate <=> Succinyl-CoA. ATP + Succinate + CoA <=> ADP + Orthophosphate + Succinyl-CoA (R00405, EC 6.2.1.5). Catalysed by succinyl-CoA synthetase alpha subunit: sucD (CA347_1163); succinyl-CoA synthetase beta subunit: sucC (CA347_1162).
Step 8: Succinyl-CoA <=> 2-Oxoglutarate. 2 Reduced ferredoxin + Succinyl-CoA + CO2 + 2 H+ <=> 2 Oxidized ferredoxin + 2-Oxoglutarate + CoA (R01197, EC 1.2.7.11, 1.2.7.3). Catalysed by 2-oxoglutarate/2-oxoacid ferredoxin oxidoreductase subunit alpha: CA347_1207; 2-oxoglutarate/2-oxoacid ferredoxin oxidoreductase subunit beta: CA347_1208.
Step 9: 2-Oxoglutarate <=> Isocitrate. Isocitrate + NADP+ <=> 2-Oxoglutarate + CO2 + NADPH + H+ (R00267, EC 1.1.1.42). Catalysed by isocitrate dehydrogenase: icd (CA347_1686).
Step 10: Isocitrate <=> cis-Aconitate. Isocitrate <=> cis-Aconitate + H2O (R01900, EC 4.2.1.3). Catalysed by aconitate hydratase A / 2-methylisocitrate dehydratase: acnA (CA347_1288).
Step 11: cis-Aconitate <=> Citrate. Citrate <=> cis-Aconitate + H2O (R01325, EC 4.2.1.3). Catalysed by aconitate hydratase A / 2-methylisocitrate dehydratase: acnA.
Step 12: Citrate <=> (3S)-Citryl-CoA. Reaction R01322. No gene is listed for this step.
Step 13: (3S)-Citryl-CoA <=> Oxaloacetate + Acetyl-CoA. Reaction R00354. No gene is listed for this step.

[Assimilatory nitrate reduction, nitrate => ammonia (module M00531, partly present)]
Step 1: Nitrate <=> Nitrite. Nitrite + Acceptor + H2O <=> Nitrate + Reduced acceptor (R00798, EC 1.7.99.-). Catalysed by nitrate reductase / nitrite oxidoreductase, alpha subunit: CA347_2478; nitrate reductase / nitrite oxidoreductase, beta subunit: narH (CA347_2477); nitrate reductase gamma subunit: narI (CA347_2475).
Step 2: Nitrite <=> Ammonia. Ammonia + 3 NAD+ + 2 H2O <=> Nitrite + 3 NADH + 3 H+ (R00787, EC 1.7.1.4). Catalysed by nitrite reductase [NAD(P)H] small subunit: nirD (CA347_2480); nitrite reductase [NAD(P)H] large subunit: nirB (CA347_2481). Alternatively: Ammonia + 3 NADP+ + 2 H2O <=> Nitrite + 3 NADPH + 3 H+ (R00789, EC 1.7.1.4). Catalysed by nitrite reductase [NAD(P)H] small subunit: nirD; nitrite reductase [NAD(P)H] large subunit: nirB.

[Further reactions]
Acetyl-CoA <=> Malonyl-CoA. ATP + Acetyl-CoA + HCO3- <=> ADP + Orthophosphate + Malonyl-CoA (R00742, EC 6.4.1.2). Catalysed by acetyl-CoA carboxylase, biotin carboxylase subunit: accC (CA347_1524), CA347_1600; acetyl-CoA carboxylase carboxyl transferase subunit alpha: accA (CA347_1691); acetyl-CoA carboxylase carboxyl transferase subunit beta: accD (CA347_1692); acetyl-CoA carboxylase biotin carboxyl carrier protein: accB (CA347_1525), CA347_1601.
Propenoyl-CoA <=> Propanoyl-CoA. Propanoyl-CoA + NADP+ <=> Propenoyl-CoA + NADPH + H+ (R00919, EC 1.3.1.-). Catalysed by acrylyl-CoA reductase (NADPH): CA347_2452, CA347_2794.
(S)-3-Hydroxybutanoyl-CoA <=> Acetoacetyl-CoA. (S)-3-Hydroxybutanoyl-CoA + NAD+ <=> Acetoacetyl-CoA + NADH + H+ (R01975, EC 1.1.1.35). Catalysed by 3-hydroxyacyl-CoA dehydrogenase: CA347_234.
Acetoacetyl-CoA <=> Acetyl-CoA. 2 Acetyl-CoA <=> CoA + Acetoacetyl-CoA (R00238, EC 2.3.1.16, 2.3.1.9). Catalysed by acetyl-CoA C-acetyltransferase: thlA (CA347_367), CA347_591; acetyl-CoA acyltransferase: CA347_233.
Catechol <=> 2-Hydroxymuconate semialdehyde. Catechol + Oxygen <=> 2-Hydroxymuconate semialdehyde (R00816, EC 1.13.11.2). Catalysed by catechol 2,3-dioxygenase: CA347_1110, CA347_2596.
2-Hydroxymuconate <=> gamma-Oxalocrotonate (R03966, EC 5.3.2.6). Catalysed by 4-oxalocrotonate tautomerase: CA347_1300.
Acetaldehyde <=> Acetyl-CoA. Acetaldehyde + CoA + NAD+ <=> Acetyl-CoA + NADH + H+ (R00228, EC 1.2.1.10). Catalysed by acetaldehyde dehydrogenase / alcohol dehydrogenase: CA347_159.
4-Methylcatechol <=> 2-Hydroxy-5-methyl-cis,cis-muconic semialdehyde. 4-Methylcatechol + Oxygen <=> 2-Hydroxy-5-methyl-cis,cis-muconic semialdehyde (R05295, EC 1.13.11.2). Catalysed by catechol 2,3-dioxygenase: CA347_1110, CA347_2596.
2-Hydroxy-5-methyl-cis,cis-muconate <=> 2-Oxo-5-methyl-cis-muconate (R05389, EC 5.3.2.6). Catalysed by 4-oxalocrotonate tautomerase: CA347_1300.
Oxaloacetate + Acetyl-CoA <=> Citrate. Citrate + CoA <=> Acetyl-CoA + H2O + Oxaloacetate (R00351, EC 2.3.3.5). Catalysed by 2-methylcitrate synthase: citZ (CA347_1687).
Isocitrate <=> Oxalosuccinate. Isocitrate + NADP+ <=> Oxalosuccinate + NADPH + H+ (R01899, EC 1.1.1.42). Catalysed by isocitrate dehydrogenase: icd.
Oxalosuccinate <=> 2-Oxoglutarate. Oxalosuccinate <=> 2-Oxoglutarate + CO2 (R00268, EC 1.1.1.42). Catalysed by isocitrate dehydrogenase: icd.
2-Oxoglutarate <=> L-Glutamate. L-Glutamate + NADP+ + H2O <=> 2-Oxoglutarate + Ammonia + NADPH + H+ (R00248, EC 1.4.1.13). Catalysed by glutamate synthase (NADPH) large chain: CA347_465; glutamate synthase (NADPH) small chain: gltD (CA347_466).
Glutaryl-CoA <=> Crotonoyl-CoA. Glutaryl-CoA + Electron-transferring flavoprotein <=> Crotonoyl-CoA + Reduced electron-transferring flavoprotein + CO2 (R02488, EC 1.3.8.6). Catalysed by glutaryl-CoA dehydrogenase: CA347_235.
Glycine <=> L-Serine. 5,10-Methylenetetrahydrofolate + Glycine + H2O <=> Tetrahydrofolate + L-Serine (R00945, EC 2.1.2.1). Catalysed by glycine hydroxymethyltransferase: glyA (CA347_2192).
Hydroxypyruvate <=> D-Glycerate. D-Glycerate + NAD+ <=> Hydroxypyruvate + NADH + H+ (R01388, EC 1.1.1.26). Catalysed by glyoxylate reductase: gyaR (CA347_851).
D-Glycerate <=> 2-Phospho-D-glycerate. D-Glycerate + ATP <=> 2-Phospho-D-glycerate + ADP (R08572, EC 2.7.1.165). Catalysed by glycerate 2-kinase: CA347_2512, CA347_760.
2-Phospho-D-glycerate <=> Phosphoenolpyruvate. 2-Phospho-D-glycerate <=> Phosphoenolpyruvate + H2O (R00658, EC 4.2.1.11). Catalysed by enolase 1/2/3: eno (CA347_796).
3-Oxoadipyl-CoA <=> Succinyl-CoA. Succinyl-CoA + Acetyl-CoA <=> CoA + 3-Oxoadipyl-CoA (R00829, EC 2.3.1.16). Catalysed by acetyl-CoA acyltransferase: CA347_233.
Acetate <=> Acetyl-CoA. ATP + Acetate + CoA <=> AMP + Diphosphate + Acetyl-CoA (R00235, EC 6.2.1.1). Catalysed by acetyl-CoA synthetase: CA347_1723, CA347_2685.
Formate + Tetrahydrofolate <=> 10-Formyltetrahydrofolate. Tetrahydrofolate + Formate + ATP <=> ADP + Orthophosphate + 10-Formyltetrahydrofolate (R00943, EC 6.3.4.3). Catalysed by formate--tetrahydrofolate ligase: fhs (CA347_1722).
10-Formyltetrahydrofolate <=> 5,10-Methenyltetrahydrofolate. 5,10-Methenyltetrahydrofolate + H2O <=> 10-Formyltetrahydrofolate + H+ (R01655, EC 3.5.4.9). Catalysed by methylenetetrahydrofolate dehydrogenase (NADP+) / methenyltetrahydrofolate cyclohydrolase: folD (CA347_979).
5,10-Methenyltetrahydrofolate <=> 5,10-Methylenetetrahydrofolate. 5,10-Methylenetetrahydrofolate + NADP+ <=> 5,10-Methenyltetrahydrofolate + NADPH (R01220, EC 1.5.1.5). Catalysed by methylenetetrahydrofolate dehydrogenase (NADP+) / methenyltetrahydrofolate cyclohydrolase: folD.
5,10-Methylenetetrahydrofolate <=> 5-Methyltetrahydrofolate. 5-Methyltetrahydrofolate + NAD+ <=> 5,10-Methylenetetrahydrofolate + NADH + H+ (R07168, EC 1.5.1.54). Catalysed by methionine synthase / methylenetetrahydrofolate reductase (NADH): CA347_370.
L-Aspartate <=> 4-Phospho-L-aspartate. ATP + L-Aspartate <=> ADP + 4-Phospho-L-aspartate (R00480, EC 2.7.2.4). Catalysed by aspartate kinase: CA347_1266, CA347_1328.
4-Phospho-L-aspartate <=> L-Aspartate 4-semialdehyde. L-Aspartate 4-semialdehyde + Orthophosphate + NADP+ <=> 4-Phospho-L-aspartate + NADPH + H+ (R02291, EC 1.2.1.11). Catalysed by aspartate-semialdehyde dehydrogenase: asd (CA347_1329).
Ascorbate <=> L-Ascorbate 6-phosphate. Protein N(pi)-phospho-L-histidine + Ascorbate <=> Protein histidine + L-Ascorbate 6-phosphate (R07671, EC 2.7.1.194). Catalysed by ascorbate PTS system EIIA or EIIAB component: CA347_344; ascorbate PTS system EIIB component: CA347_343; ascorbate PTS system EIIC component: CA347_342.
Oxaloacetate <=> Phosphoenolpyruvate. ATP + Oxaloacetate <=> ADP + Phosphoenolpyruvate + CO2 (R00341, EC 4.1.1.49). Catalysed by phosphoenolpyruvate carboxykinase (ATP): pckA (CA347_1779).
Sulfite <=> Hydrogen sulfide. Hydrogen sulfide + 3 NADP+ + 3 H2O <=> Sulfite + 3 NADPH + 3 H+ (R00858, EC 1.8.1.2). Catalysed by sulfite reductase (NADPH) flavoprotein alpha-component: CA347_2696.
Nitrate <=> Nitrite. Nitrate + Hydroquinone <=> Nitrite + Quinone + H2O (R09497, EC 1.7.5.1). Catalysed by nitrate reductase / nitrite oxidoreductase, alpha subunit: CA347_2478; nitrate reductase / nitrite oxidoreductase, beta subunit: narH; nitrate reductase gamma subunit: narI.
Thiosulfate <=> Tetrathionate. 2 Thiosulfate + Decylubiquinone <=> Tetrathionate + Decylubiquinol (R07177, EC 1.8.5.2). Catalysed by thiosulfate dehydrogenase (quinone) large subunit: CA347_723.
(Z)-But-2-ene-1,2,3-tricarboxylate <=> (2S,3R)-3-Hydroxybutane-1,2,3-tricarboxylate. (2S,3R)-3-Hydroxybutane-1,2,3-tricarboxylate <=> (Z)-But-2-ene-1,2,3-tricarboxylate + H2O (R04425, EC 4.2.1.99). Catalysed by aconitate hydratase A / 2-methylisocitrate dehydratase: acnA.
(S)-Malate <=> Oxaloacetate. (S)-Malate + Quinone <=> Oxaloacetate + Hydroquinone (R00361, EC 1.1.5.4). Catalysed by malate dehydrogenase (quinone): mqo (CA347_2447), mqo (CA347_2683).
Acetaldehyde <=> Acetate. Acetaldehyde + NAD+ + H2O <=> Acetate + NADH + H+ (R00710, EC 1.2.1.3). Catalysed by aldehyde dehydrogenase (NAD+): CA347_179, CA347_2201.
Glycolate <=> Glyoxylate. Glycolate + NAD+ <=> Glyoxylate + NADH + H+ (R00717, EC 1.1.1.26). Catalysed by glyoxylate reductase: gyaR.
Pyruvate <=> Phosphoenolpyruvate. ATP + Pyruvate <=> ADP + Phosphoenolpyruvate (R00200, EC 2.7.1.40). Catalysed by pyruvate kinase: pyk (CA347_1689).
Pyruvate <=> Acetyl-CoA. Pyruvate + CoA + NAD+ <=> Acetyl-CoA + CO2 + NADH + H+ (R00209, EC 1.2.1.104). Catalysed by pyruvate dehydrogenase E1 component subunit alpha: pdhA (CA347_1008); pyruvate dehydrogenase E1 component subunit beta: pdhB (CA347_1009); dihydrolipoyl dehydrogenase: lpdA (CA347_1011), lpdA (CA347_1516); pyruvate dehydrogenase E2 component (dihydrolipoyllysine-residue acetyltransferase): pdhC (CA347_1010).
Pyruvate <=> Acetyl-CoA. Acetyl-CoA + Formate <=> CoA + Pyruvate (R00212, EC 2.3.1.54). Catalysed by formate C-acetyltransferase: pflB (CA347_227).
L-Glutamate <=> L-Glutamine. 2 L-Glutamate + NADP+ <=> L-Glutamine + 2-Oxoglutarate + NADPH + H+ (R00114, EC 1.4.1.13). Catalysed by glutamate synthase (NADPH) large chain: CA347_465; glutamate synthase (NADPH) small chain: gltD.
L-Glutamate <=> 2-Oxoglutarate. L-Glutamate + NAD+ + H2O <=> 2-Oxoglutarate + Ammonia + NADH + H+ (R00243, EC 1.4.1.2). Catalysed by glutamate dehydrogenase: gluD (CA347_879).
2-Oxoglutarate <=> Succinyl-CoA. 2-Oxoglutarate + CoA + NAD+ <=> Succinyl-CoA + CO2 + NADH + H+ (R08549, EC 1.2.1.105). Catalysed by 2-oxoglutarate dehydrogenase E1 component: sucA (CA347_1352); dihydrolipoyl dehydrogenase: lpdA; 2-oxoglutarate dehydrogenase E2 component (dihydrolipoamide succinyltransferase): sucB (CA347_1351).
4-Aminobutanoate <=> Succinate semialdehyde. 4-Aminobutanoate + 2-Oxoglutarate <=> Succinate semialdehyde + L-Glutamate (R01648, EC 2.6.1.19). Catalysed by 4-aminobutyrate aminotransferase: CA347_2680.
L-Glutamyl-tRNA(Glu) <=> (S)-4-Amino-5-oxopentanoate. L-Glutamyl-tRNA(Glu) + NADPH + H+ <=> (S)-4-Amino-5-oxopentanoate + tRNA(Glu) + NADP+ (R04109, EC 1.2.1.70). Catalysed by glutamyl-tRNA reductase: hemA (CA347_1665).
(S)-4-Amino-5-oxopentanoate <=> 5-Aminolevulinate. 5-Aminolevulinate <=> (S)-4-Amino-5-oxopentanoate (R02272, EC 5.4.3.8). Catalysed by glutamate-1-semialdehyde 2,1-aminomutase: hemL (CA347_1660), hemL (CA347_1884).
5-Aminolevulinate <=> Porphobilinogen. 2 5-Aminolevulinate <=> Porphobilinogen + 2 H2O (R00036, EC 4.2.1.24). Catalysed by porphobilinogen synthase: hemB (CA347_1661).
Porphobilinogen <=> Hydroxymethylbilane. 4 Porphobilinogen + H2O <=> Hydroxymethylbilane + 4 Ammonia (R00084, EC 2.5.1.61). Catalysed by hydroxymethylbilane synthase: hemC (CA347_1663).
Hydroxymethylbilane <=> Uroporphyrinogen III. Hydroxymethylbilane <=> Uroporphyrinogen III + H2O (R03165, EC 4.2.1.75). Catalysed by uroporphyrinogen-III synthase: CA347_1662.
Uroporphyrinogen III <=> Precorrin 2. 2 S-Adenosyl-L-methionine + Uroporphyrinogen III <=> 2 S-Adenosyl-L-homocysteine + Precorrin 2 (R03194, EC 2.1.1.107). Catalysed by uroporphyrin-III C-methyltransferase: cobA (CA347_2479).
3-Phospho-D-glycerate <=> 3-Phosphonooxypyruvate. 3-Phospho-D-glycerate + NAD+ <=> 3-Phosphonooxypyruvate + NADH + H+ (R01513, EC 1.1.1.95). Catalysed by D-3-phosphoglycerate dehydrogenase / 2-oxoglutarate reductase: serA (CA347_1714).
D-Ribose 5-phosphate <=> 5-Phospho-alpha-D-ribose 1-diphosphate. ATP + D-Ribose 5-phosphate <=> AMP + 5-Phospho-alpha-D-ribose 1-diphosphate (R01049, EC 2.7.6.1). Catalysed by ribose-phosphate pyrophosphokinase: prs (CA347_501).
D-Lysine <=> 6-Amino-2-oxohexanoate. D-Lysine + 2-Oxo acid <=> 6-Amino-2-oxohexanoate + D-Amino acid (R02851, EC 2.6.1.21). Catalysed by D-alanine transaminase: dat (CA347_1741).
L-Serine <=> O-Acetyl-L-serine. L-Serine + Acetyl-CoA <=> O-Acetyl-L-serine + CoA (R00586, EC 2.3.1.30). Catalysed by serine O-acetyltransferase: cysE (CA347_544).
Hydrogen sulfide + O-Acetyl-L-serine <=> Acetate + L-Cysteine. O-Acetyl-L-serine + Hydrogen sulfide <=> L-Cysteine + Acetate (R00897, EC 2.5.1.47). Catalysed by cysteine synthase: cysK (CA347_514).
L-Serine <=> 5,10-Methylenetetrahydromethanopterin. L-Serine + 5,6,7,8-Tetrahydromethanopterin <=> 5,10-Methylenetetrahydromethanopterin + Glycine + H2O (R09099, EC 2.1.2.1). Catalysed by glycine hydroxymethyltransferase: glyA.
2-Phospho-D-glycerate <=> 3-Phospho-D-glycerate (R01518, EC 5.4.2.11, 5.4.2.12). Catalysed by 2,3-bisphosphoglycerate-dependent phosphoglycerate mutase: gpmA (CA347_2496), CA347_392; 2,3-bisphosphoglycerate-independent phosphoglycerate mutase: gpmI (CA347_795).
alpha-D-Glucose 6-phosphate <=> beta-D-Fructose 6-phosphate (R02740, EC 5.3.1.9). Catalysed by glucose-6-phosphate isomerase: pgi.
Formate <=> CO2. Formate + NAD+ <=> H+ + CO2 + NADH (R00519, EC 1.17.1.9). Catalysed by formate dehydrogenase major subunit: CA347_2387.
2,3-Dihydroxytoluene <=> 2-Hydroxy-6-keto-2,4-heptadienoate. 2,3-Dihydroxytoluene + Oxygen <=> 2-Hydroxy-6-keto-2,4-heptadienoate (R04089, EC 1.13.11.2). Catalysed by catechol 2,3-dioxygenase: CA347_1110, CA347_2596.
D-Gluconic acid <=> 6-Phospho-D-gluconate. ATP + D-Gluconic acid <=> ADP + 6-Phospho-D-gluconate (R01737, EC 2.7.1.12). Catalysed by gluconokinase: gntK (CA347_2578).
L-Aspartate 4-semialdehyde <=> (2S,4S)-4-Hydroxy-2,3,4,5-tetrahydrodipicolinate. L-Aspartate 4-semialdehyde + Pyruvate <=> (2S,4S)-4-Hydroxy-2,3,4,5-tetrahydrodipicolinate + H2O (R10147, EC 4.3.3.7). Catalysed by 4-hydroxy-tetrahydrodipicolinate synthase: dapA (CA347_1330).
3-Hydroxypimeloyl-CoA <=> 3-Oxopimeloyl-CoA. 3-Hydroxypimeloyl-CoA + NAD+ <=> 3-Oxopimeloyl-CoA + NADH + H+ (R05305, EC 1.1.1.35). Catalysed by 3-hydroxyacyl-CoA dehydrogenase: CA347_234.
3-Oxopimeloyl-CoA <=> Glutaryl-CoA. 3-Oxopimeloyl-CoA + CoA <=> Glutaryl-CoA + Acetyl-CoA (R05586, EC 2.3.1.16). Catalysed by acetyl-CoA acyltransferase: CA347_233.
Urea <=> HCO3- + Ammonia. Urea + 2 H2O <=> HCO3- + 2 Ammonia (R13420, EC 3.5.1.5). Catalysed by urease subunit alpha: ureC (CA347_2369); urease subunit beta: ureB (CA347_2368); urease subunit gamma: ureA (CA347_2367).
Ammonia <=> L-Glutamine. ATP + L-Glutamate + Ammonia <=> ADP + Orthophosphate + L-Glutamine (R00253, EC 6.3.1.2). Catalysed by glutamine synthetase: glnA (CA347_1226).
3'-Phosphoadenylyl sulfate <=> Adenylyl sulfate. 3'-Phosphoadenylyl sulfate + H2O <=> Adenylyl sulfate + Orthophosphate (R00508, EC 3.1.3.7). Catalysed by bifunctional oligoribonuclease and PAP phosphatase NrnA: nrnA (CA347_1695).
O-Succinyl-L-homoserine + Hydrogen sulfide <=> L-Homocysteine + Succinate (R01288, EC 2.5.1.48). Catalysed by cystathionine gamma-synthase: metB (CA347_373).
Thiosulfate <=> Sulfite. Thiosulfate + Cyanide ion <=> Sulfite + Thiocyanate (R01931, EC 2.8.1.1). Catalysed by thiosulfate sulfurtransferase: CA347_43.
Carbamoyl phosphate <=> Ammonia + CO2. ATP + Ammonia + HCO3- <=> ADP + Carbamoyl phosphate + H2O (R00150, EC 2.7.2.2). Catalysed by carbamate kinase: arcC (CA347_1082), arcC (CA347_2709).
D-Glucose 1-phosphate <=> UDP-glucose. UTP + D-Glucose 1-phosphate <=> Diphosphate + UDP-glucose (R00289, EC 2.7.7.9). Catalysed by UTP--glucose-1-phosphate uridylyltransferase: galU (CA347_2573).
(R)-Lactate <=> Pyruvate. (R)-Lactate + NAD+ <=> Pyruvate + NADH + H+ (R00704, EC 1.1.1.28). Catalysed by D-lactate dehydrogenase: ldhD (CA347_2598), ldhD (CA347_2634).
Ethanol <=> Acetaldehyde. Ethanol + NAD+ <=> Acetaldehyde + NADH + H+ (R00754, EC 1.1.1.1). Catalysed by acetaldehyde dehydrogenase / alcohol dehydrogenase: CA347_159; alcohol dehydrogenase, propanol-preferring: adh (CA347_621).
D-Fructose 1-phosphate <=> Glycerone phosphate. D-Fructose 1-phosphate <=> Glycerone phosphate + D-Glyceraldehyde (R02568, EC 4.1.2.13). Catalysed by fructose-bisphosphate aldolase, class I: fda; fructose-bisphosphate aldolase, class II: fba.
alpha-D-Glucose <=> beta-D-Glucose (R01602, EC 5.1.3.3). Catalysed by aldose 1-epimerase: CA347_2418.
beta-D-Glucose <=> beta-D-Glucose 6-phosphate. ATP + beta-D-Glucose <=> ADP + beta-D-Glucose 6-phosphate (R01600, EC 2.7.1.2). Catalysed by glucokinase: CA347_1544.
alpha-D-Glucose <=> alpha-D-Glucose 6-phosphate. ATP + alpha-D-Glucose <=> ADP + alpha-D-Glucose 6-phosphate (R01786, EC 2.7.1.2). Catalysed by glucokinase: CA347_1544.
D-Glucose 1-phosphate <=> alpha-D-Glucose 6-phosphate (R00959, EC 5.4.2.2). Catalysed by phosphoglucomutase: pgcA (CA347_2571).
Butanal <=> Butanoyl-CoA. Butanal + CoA + NAD+ <=> Butanoyl-CoA + NADH + H+ (R01172, EC 1.2.1.10). Catalysed by acetaldehyde dehydrogenase / alcohol dehydrogenase: CA347_159.
Benzoyl phosphate <=> Benzoate. Benzoyl phosphate + H2O <=> Benzoate + Orthophosphate (R01421, EC 3.6.1.7). Catalysed by acylphosphatase: CA347_1340.
L-Homoserine <=> O-Phospho-L-homoserine. ATP + L-Homoserine <=> ADP + O-Phospho-L-homoserine (R01771, EC 2.7.1.39). Catalysed by homoserine kinase: thrB (CA347_1269).
O-Phospho-L-homoserine <=> L-Threonine. O-Phospho-L-homoserine + H2O <=> L-Threonine + Orthophosphate (R01466, EC 4.2.3.1). Catalysed by threonine synthase: thrC (CA347_1268).
L-Threonine <=> Glycine. L-Threonine <=> Glycine + Acetaldehyde (R00751, EC 4.1.2.48). Catalysed by threonine aldolase: CA347_1255.
L-Homoserine <=> L-Aspartate 4-semialdehyde. L-Homoserine + NAD+ <=> L-Aspartate 4-semialdehyde + NADH + H+ (R01773, EC 1.1.1.3). Catalysed by homoserine dehydrogenase: CA347_1267.
L-Homoserine <=> L-Aspartate 4-semialdehyde. L-Homoserine + NADP+ <=> L-Aspartate 4-semialdehyde + NADPH + H+ (R01775, EC 1.1.1.3). Catalysed by homoserine dehydrogenase: CA347_1267.
L-Homoserine <=> O-Succinyl-L-homoserine. Succinyl-CoA + L-Homoserine <=> CoA + O-Succinyl-L-homoserine (R01777, EC 2.3.1.46). Catalysed by homoserine O-acetyltransferase/O-succinyltransferase: CA347_12.
(S)-Lactate <=> Pyruvate. (S)-Lactate + NAD+ <=> Pyruvate + NADH + H+ (R00703, EC 1.1.1.27). Catalysed by L-lactate dehydrogenase: CA347_247, CA347_2678.
(S)-Lactate <=> (S)-Malate. (S)-Malate <=> (S)-Lactate + CO2 (R11074, EC 4.1.1.101). Catalysed by malolactic enzyme: CA347_788.
N-Succinyl-LL-2,6-diaminoheptanedioate <=> LL-2,6-Diaminoheptanedioate. N-Succinyl-LL-2,6-diaminoheptanedioate + H2O <=> Succinate + LL-2,6-Diaminoheptanedioate (R02734, EC 3.5.1.18). Catalysed by succinyl-diaminopimelate desuccinylase: CA347_2099.
meso-2,6-Diaminoheptanedioate <=> L-Lysine. meso-2,6-Diaminoheptanedioate <=> L-Lysine + CO2 (R00451, EC 4.1.1.20). Catalysed by diaminopimelate decarboxylase: lysA (CA347_1335).
D-Fructose <=> D-Fructose 1-phosphate. Protein N(pi)-phospho-L-histidine + D-Fructose <=> Protein histidine + D-Fructose 1-phosphate (R03232, EC 2.7.1.202). Catalysed by fructose PTS system EIIBC or EIIC component: fruA (CA347_715).
7-Methyl-3-oxo-6-octenoyl-CoA <=> 5-Methylhex-4-enoyl-CoA + Acetyl-CoA. 7-Methyl-3-oxo-6-octenoyl-CoA + CoA <=> 5-Methylhex-4-enoyl-CoA + Acetyl-CoA (R08091, EC 2.3.1.16). Catalysed by acetyl-CoA acyltransferase: CA347_233.
5-Methyl-3-oxo-4-hexenoyl-CoA <=> 3-Methylcrotonyl-CoA. 5-Methyl-3-oxo-4-hexenoyl-CoA + CoA <=> 3-Methylcrotonyl-CoA + Acetyl-CoA (R08095, EC 2.3.1.16). Catalysed by acetyl-CoA acyltransferase: CA347_233.
2,3,4,5-Tetrahydrodipicolinate <=> (2S,4S)-4-Hydroxy-2,3,4,5-tetrahydrodipicolinate. 2,3,4,5-Tetrahydrodipicolinate + NAD+ + H2O <=> (2S,4S)-4-Hydroxy-2,3,4,5-tetrahydrodipicolinate + NADH + H+ (R04198, EC 1.17.1.8). Catalysed by 4-hydroxy-tetrahydrodipicolinate reductase: dapB (CA347_1331).
2,3,4,5-Tetrahydrodipicolinate <=> (2S,4S)-4-Hydroxy-2,3,4,5-tetrahydrodipicolinate. 2,3,4,5-Tetrahydrodipicolinate + NADP+ + H2O <=> (2S,4S)-4-Hydroxy-2,3,4,5-tetrahydrodipicolinate + NADPH + H+ (R04199, EC 1.17.1.8). Catalysed by 4-hydroxy-tetrahydrodipicolinate reductase: dapB.
3-Sulfocatechol <=> 2-Hydroxymuconate. 3-Sulfocatechol + Oxygen + H2O <=> 2-Hydroxymuconate + Sulfite (R07795, EC 1.13.11.2). Catalysed by catechol 2,3-dioxygenase: CA347_1110, CA347_2596.
Chloroacetaldehyde <=> Chloroacetic acid. Chloroacetaldehyde + NAD+ + H2O <=> Chloroacetic acid + NADH + H+ (R05286, EC 1.2.1.3). Catalysed by aldehyde dehydrogenase (NAD+): CA347_179, CA347_2201.
trans-3-Chloro-2-propene-1-ol <=> trans-3-Chloroallyl aldehyde. trans-3-Chloro-2-propene-1-ol + NAD+ <=> trans-3-Chloroallyl aldehyde + NADH + H+ (R05233, EC 1.1.1.1). Catalysed by acetaldehyde dehydrogenase / alcohol dehydrogenase: CA347_159; alcohol dehydrogenase, propanol-preferring: adh.
trans-3-Chloroallyl aldehyde <=> trans-3-Chloroacrylic acid. trans-3-Chloroallyl aldehyde + H2O <=> trans-3-Chloroacrylic acid + 2 H+ (R05237, EC 1.2.1.3). Catalysed by aldehyde dehydrogenase (NAD+): CA347_179, CA347_2201.
cis-3-Chloro-2-propene-1-ol <=> cis-3-Chloroallyl aldehyde. cis-3-Chloro-2-propene-1-ol + NAD+ <=> cis-3-Chloroallyl aldehyde + NADH + H+ (R05234, EC 1.1.1.1). Catalysed by acetaldehyde dehydrogenase / alcohol dehydrogenase: CA347_159; alcohol dehydrogenase, propanol-preferring: adh.
cis-3-Chloroallyl aldehyde <=> cis-3-Chloroacrylic acid. cis-3-Chloroallyl aldehyde + H2O <=> cis-3-Chloroacrylic acid + 2 H+ (R05238, EC 1.2.1.3). Catalysed by aldehyde dehydrogenase (NAD+): CA347_179, CA347_2201.
3-Vinylcatechol <=> 2-Hydroxy-6-oxoocta-2,4,7-trienoate. 3-Vinylcatechol + Oxygen <=> 2-Hydroxy-6-oxoocta-2,4,7-trienoate (R05404, EC 1.13.11.2). Catalysed by catechol 2,3-dioxygenase: CA347_1110, CA347_2596.
Benzoylacetyl-CoA <=> Benzoyl-CoA. Benzoylacetyl-CoA + CoA <=> Benzoyl-CoA + Acetyl-CoA (R05506, EC 2.3.1.16). Catalysed by acetyl-CoA acyltransferase: CA347_233.
4-Chlorocatechol <=> 5-Chloro-2-hydroxymuconic semialdehyde. 4-Chlorocatechol + Oxygen <=> 5-Chloro-2-hydroxymuconic semialdehyde (R05406, EC 1.13.11.2). Catalysed by catechol 2,3-dioxygenase: CA347_1110, CA347_2596.
Lactoyl-CoA <=> (S)-Lactate. Lactoyl-CoA + Acetate <=> (S)-Lactate + Acetyl-CoA (R05508, EC 2.8.3.1). Catalysed by propionate CoA-transferase: CA347_237.
1-Hydroxymethylnaphthalene <=> 1-Naphthaldehyde. 1-Hydroxymethylnaphthalene + NAD+ <=> 1-Naphthaldehyde + NADH + H+ (R06917, EC 1.1.1.1). Catalysed by acetaldehyde dehydrogenase / alcohol dehydrogenase: CA347_159; alcohol dehydrogenase, propanol-preferring: adh.
(2-Naphthyl)methanol <=> 2-Naphthaldehyde. (2-Naphthyl)methanol + NAD+ <=> 2-Naphthaldehyde + NADH + H+ (R06927, EC 1.1.1.1). Catalysed by acetaldehyde dehydrogenase / alcohol dehydrogenase: CA347_159; alcohol dehydrogenase, propanol-preferring: adh.
(R)-Lactate <=> Methylglyoxal. (R)-Lactate <=> Methylglyoxal + H2O (R09796, EC 4.2.1.130). Catalysed by D-lactate dehydratase / protein deglycase: CA347_567.
Methanesulfonic acid <=> Sulfite. Methanesulfonic acid + Reduced FMN + Oxygen <=> FMN + Sulfite + H2O + Formaldehyde (R10206, EC 1.14.14.34, 1.14.14.5). Catalysed by FMN reductase: CA347_353.
3,24-Dioxocholest-4-en-26-oyl-CoA <=> 3-Oxochol-4-en-24-oyl-CoA. 3,24-Dioxocholest-4-en-26-oyl-CoA + CoA <=> 3-Oxochol-4-en-24-oyl-CoA + Propanoyl-CoA (R13467, EC 2.3.1.16). Catalysed by acetyl-CoA acyltransferase: CA347_233.
3,22-Dioxochol-4-en-24-oyl-CoA <=> 3-Oxopregnene-20-carboxyl-CoA. 3,22-Dioxochol-4-en-24-oyl-CoA + CoA <=> 3-Oxopregnene-20-carboxyl-CoA + Acetyl-CoA (R13471, EC 2.3.1.16). Catalysed by acetyl-CoA acyltransferase: CA347_233.
3-[(3aS,4S,5R,7aS)-5-Hydroxy-7a-methyl-1-oxooctahydro-1H-inden-4-yl]-3-oxopropanoyl-CoA <=> (3aS,4S,5R,7aS)-5-Hydroxy-7a-methyl-1-oxooctahydro-1H-indene-4-carboxyl-CoA + Acetyl-CoA. 3-[(3aS,4S,5R,7aS)-5-Hydroxy-7a-methyl-1-oxooctahydro-1H-inden-4-yl]-3-oxopropanoyl-CoA + CoA <=> (3aS,4S,5R,7aS)-5-Hydroxy-7a-methyl-1-oxooctahydro-1H-indene-4-carboxyl-CoA + Acetyl-CoA (R13479, EC 2.3.1.16). Catalysed by acetyl-CoA acyltransferase: CA347_233.
9-Carboxy-6-methyl-3,7-dioxononanoyl-CoA <=> 7-Carboxy-4-methyl-5-oxoheptanoyl-CoA. 9-Carboxy-6-methyl-3,7-dioxononanoyl-CoA + CoA <=> 7-Carboxy-4-methyl-5-oxoheptanoyl-CoA + Acetyl-CoA (R13483, EC 2.3.1.16). Catalysed by acetyl-CoA acyltransferase: CA347_233.

[Modules complete in this genome]
Formaldehyde assimilation, ribulose monophosphate pathway (M00345)
Pentose phosphate pathway (Pentose phosphate cycle) (M00004)
Pentose phosphate pathway, oxidative phase, glucose-6P => ribulose-5P (M00006)
Pentose phosphate pathway, non-oxidative phase, fructose-6P => ribose-5P (M00007)
Phosphate acetyltransferase-acetate kinase pathway, acetyl-CoA => acetate (M00579)
Pentose phosphate pathway, archaea, fructose-6P => ribose-5P (M00580)

[Related pathways]
Glycolysis / Gluconeogenesis; Citrate cycle (TCA cycle); Pentose phosphate pathway; Fructose and mannose metabolism; Ascorbate and aldarate metabolism; Purine metabolism; Glycine, serine and threonine metabolism; Lysine biosynthesis; Lysine degradation; Tyrosine metabolism; Phenylalanine metabolism; Benzoate degradation; Inositol phosphate metabolism; Pyruvate metabolism; Xylene degradation; Chloroalkane and chloroalkene degradation; Naphthalene degradation; Glyoxylate and dicarboxylate metabolism; Styrene degradation; Methane metabolism; Carbon fixation by Calvin cycle; Other carbon fixation pathways; Vitamin B6 metabolism; Nicotinate and nicotinamide metabolism; Pinene, camphor and geraniol degradation; Nitrogen metabolism; Sulfur metabolism
